Pyruvate metabolism in an organism or community that the file does not name
Subsystem of Sedimentibacter.8_gf (freiburgermsu/MSCommunity), a genome-scale metabolic model of an organism or community that the file does not name. It holds 12 reactions and 8 genes.
The model file names no subsystems; reactions are grouped by the subsystem or pathway that their identifiers have in BiGG, VMH, KEGG or MetaCyc, so a group may be only a fragment of its pathway.

reaction | equation | compartment | EC | gene rule | PMID
rxn00146_c0: (R)-Lactate:ferricytochrome-c 2-oxidoreductase | 2 Cytochrome c3+ + D-Lactate <-> Pyruvate + 2 H+ + 2 Cytochrome c2+ | cytosol | 1.1.2.4 | fde5fbd4507f68a2eabc92fb449d9965_422 | -
rxn00147_c0: ATP:pyruvate,water phosphotransferase | H2O + ATP + Pyruvate -> Phosphate + AMP + Phosphoenolpyruvate + 3 H+ | cytosol | 2.7.9.2 | fde5fbd4507f68a2eabc92fb449d9965_582 | -
rxn00151_c0: ATP:pyruvate,phosphate phosphotransferase | ATP + Phosphate + Pyruvate -> PPi + AMP + Phosphoenolpyruvate + 2 H+ | cytosol | 2.7.9.1 | fde5fbd4507f68a2eabc92fb449d9965_713 | -
rxn00157_c0: Acetyl-CoA:formate C-acetyltransferase | CoA + Pyruvate -> Acetyl-CoA + Formate | cytosol | 2.3.1.54 | fde5fbd4507f68a2eabc92fb449d9965_125 | -
rxn00152_c0: Pyruvate:oxygen 2-oxidoreductase (phosphorylating) | O2 + Phosphate + Pyruvate + H+ -> CO2 + H2O2 + Acetylphosphate | cytosol | 1.2.3.3 | - | -
rxn00161_c0: (S)-Malate:NADP+ oxidoreductase(oxaloacetate-decarboxylating) | NADP + L-Malate -> NADPH + CO2 + Pyruvate | cytosol | 1.1.1.40 | fde5fbd4507f68a2eabc92fb449d9965_118 | -
rxn01834_c0: (R)-S-Lactoylglutathione methylglyoxal-lyase (isomerizing) | (R)-S-Lactoylglutathione <-> GSH + 2-Oxopropanal | cytosol | 4.4.1.5 | fde5fbd4507f68a2eabc92fb449d9965_145 | -
rxn00935_c0: (S)-Malate:(acceptor) oxidoreductase | FAD + H+ + L-Malate -> Oxaloacetate + FADH2 | cytosol | 1.1.5.4 | - | -
rxn00162_c0: oxaloacetate carboxy-lyase (pyruvate-forming) | Oxaloacetate + H+ -> CO2 + Pyruvate | cytosol | 1.1.1.38, 1.1.1.40, 4.1.1.112 | fde5fbd4507f68a2eabc92fb449d9965_1443 and fde5fbd4507f68a2eabc92fb449d9965_1135 | -
rxn00251_c0: phosphate:oxaloacetate carboxy-lyase (adding phosphate;phosphoenolpyruvate-forming) | Phosphate + Oxaloacetate + H+ -> H2O + CO2 + Phosphoenolpyruvate | cytosol | 4.1.1.31 | - | -
rxn01057_c0: lactate racemase | D-Lactate -> L-Lactate | cytosol | 5.1.2.1 | - | -
rxn01053_c0: (S)-lactaldehyde:NAD+ oxidoreductase | NADH + 2 H+ + L-Lactate -> L-Lactaldehyde + H2O + NAD | cytosol | 1.2.1.-, 1.2.1.21, 1.2.1.22 | - | -

Genes: fde5fbd4507f68a2eabc92fb449d9965_422, fde5fbd4507f68a2eabc92fb449d9965_582, fde5fbd4507f68a2eabc92fb449d9965_1443, fde5fbd4507f68a2eabc92fb449d9965_1135, fde5fbd4507f68a2eabc92fb449d9965_713, fde5fbd4507f68a2eabc92fb449d9965_118, fde5fbd4507f68a2eabc92fb449d9965_125, fde5fbd4507f68a2eabc92fb449d9965_145